Transport in Saccharomyces cerevisiae S288C (part 18 of 47)
Subsystem of modelSCE_Glucoseoxidase (edkerk/pcSecYeastSpecies), a genome-scale metabolic model of Saccharomyces cerevisiae S288C. It holds 9745 reactions and 290 genes.
The model file names no subsystems; reactions are grouped by the subsystem or pathway that their identifiers have in BiGG, VMH, KEGG or MetaCyc, so a group may be only a fragment of its pathway.

4118. YDL247W_COPII_common_ERGLA_Ypt1p_Uso1p_bug1p_Bet3p_Bet5p_Trs20p_Trs23p_Trs31p_Trs33p COPII fusion (YDL247W_COPII_ERGL_sec_Ypt1p_Uso1p_bug1p_Bet3p_Bet5p_Trs20p_Trs23p_Trs31p_Trs33p_complex)
   H2O [cytoplasm] + GTP [cytoplasm] + YDL247W_COP_coated [cytoplasm] -> H+ [cytoplasm] + phosphate [cytoplasm] + GDP [cytoplasm] + YDL247W [Golgi]

4119. YDL247W mature LDSV Arf1p Sec3p Sec5p Sec6p Sec8p Sec10p Sec15p Exo70p Exo84p Sec4p Chc1p Clc1p (YDL247W_LDSV_sec_Arf1p_Sec3p_Sec5p_Sec6p_Sec8p_Sec10p_Sec15p_Exo70p_Exo84p_Sec4p_Chc1p_Clc1p_complex)
   H2O [cytoplasm] + GTP [cytoplasm] + YDL247W_mature [Golgi] -> H+ [cytoplasm] + phosphate [cytoplasm] + GDP [cytoplasm] + YDL247W_folding [cell envelope]

4120. r_1166_2_complex_formation
   YDL247W_folding [cell envelope] -> r_1166_2_complex [cytoplasm]

4121. r_1227_2_complex_formation
   YDL247W_folding [cell envelope] -> r_1227_2_complex [cytoplasm]

4122. Importing YDR009W into n (YDR009W_importing_n)
   YDR009W_peptide [cytoplasm] -> YDR009W_peptide [nucleus]

4123. export YDR009W subunit from n (YDR009W_subunit_export_n)
   YDR009W_subunit [nucleus] -> YDR009W_subunit [cytoplasm]

4124. Importing YDR019C into m (YDR019C_importing_m)
   YDR019C_peptide [cytoplasm] -> YDR019C_peptide [mitochondrion]

4125. export YDR019C subunit from m (YDR019C_subunit_export_m)
   YDR019C_subunit [mitochondrion] -> YDR019C_subunit [cytoplasm]

4126. Importing YDR035W into n (YDR035W_importing_n)
   YDR035W_peptide [cytoplasm] -> YDR035W_peptide [nucleus]

4127. export YDR035W subunit from n (YDR035W_subunit_export_n)
   YDR035W_subunit [nucleus] -> YDR035W_subunit [cytoplasm]

4128. Importing YDR036C into m (YDR036C_importing_m)
   YDR036C_peptide [cytoplasm] -> YDR036C_peptide [mitochondrion]

4129. export YDR036C subunit from m (YDR036C_subunit_export_m)
   YDR036C_subunit [mitochondrion] -> YDR036C_subunit [cytoplasm]

4130. YDR038C_Post_translation_PSTA_sec_BIP_NEFS_complex
   27 H2O [cytoplasm] + 27 ATP [cytoplasm] + YDR038C_translocate_3 [cytoplasm] -> 27 H+ [cytoplasm] + 27 phosphate [cytoplasm] + 27 ADP [cytoplasm] + YDR038C [endoplasmic reticulum]

4131. YDR038C_Survaliancecplx formation of misfoled protein_Yos9p_Hrd1p_Hrd3p (YDR038C_ERADL_sec_Sbh1p_Sss1p_Ssh1p_Cdc48p_Ubx2p_Ufd1p_Npl4p_complex)
   8 Ubiquitin_for_Transfer [cytoplasm] + YDR038C_misf_G5 [endoplasmic reticulum] -> 8 Ubiquitin [cytoplasm] + YDR038C_misf_G6 [cytoplasm]

4132. YDR038C_COPII_common_ERGLA_Sec12p_Sar1p_Sec23p_Sec24p_Erv29p COPII formation (YDR038C_COPII_ERGL_sec_Sec13p_Sec31p_Sec16p_Sed4p_Sec5p_Sec17p_complex)
   YDR038C_COP_coated [endoplasmic reticulum] -> YDR038C_COP_coated [cytoplasm]

4133. YDR038C_COPII_common_ERGLA_Ypt1p_Uso1p_bug1p_Bet3p_Bet5p_Trs20p_Trs23p_Trs31p_Trs33p COPII fusion (YDR038C_COPII_ERGL_sec_Ypt1p_Uso1p_bug1p_Bet3p_Bet5p_Trs20p_Trs23p_Trs31p_Trs33p_complex)
   H2O [cytoplasm] + GTP [cytoplasm] + YDR038C_COP_coated [cytoplasm] -> H+ [cytoplasm] + phosphate [cytoplasm] + GDP [cytoplasm] + YDR038C [Golgi]

4134. YDR038C mature LDSV Arf1p Sec3p Sec5p Sec6p Sec8p Sec10p Sec15p Exo70p Exo84p Sec4p Chc1p Clc1p (YDR038C_LDSV_sec_Arf1p_Sec3p_Sec5p_Sec6p_Sec8p_Sec10p_Sec15p_Exo70p_Exo84p_Sec4p_Chc1p_Clc1p_complex)
   H2O [cytoplasm] + GTP [cytoplasm] + YDR038C_mature [Golgi] -> H+ [cytoplasm] + phosphate [cytoplasm] + GDP [cytoplasm] + YDR038C_folding [cell envelope]

4135. r_4224_1_complex_formation
   YDR038C_folding [cell envelope] -> r_4224_1_complex [cytoplasm]

4136. YDR039C_Post_translation_PSTA_sec_BIP_NEFS_complex
   27 H2O [cytoplasm] + 27 ATP [cytoplasm] + YDR039C_translocate_3 [cytoplasm] -> 27 H+ [cytoplasm] + 27 phosphate [cytoplasm] + 27 ADP [cytoplasm] + YDR039C [endoplasmic reticulum]

4137. YDR039C_Survaliancecplx formation of misfoled protein_Yos9p_Hrd1p_Hrd3p (YDR039C_ERADL_sec_Sbh1p_Sss1p_Ssh1p_Cdc48p_Ubx2p_Ufd1p_Npl4p_complex)
   8 Ubiquitin_for_Transfer [cytoplasm] + YDR039C_misf_G5 [endoplasmic reticulum] -> 8 Ubiquitin [cytoplasm] + YDR039C_misf_G6 [cytoplasm]

4138. YDR039C_COPII_common_ERGLA_Sec12p_Sar1p_Sec23p_Sec24p_Erv29p COPII formation (YDR039C_COPII_ERGL_sec_Sec13p_Sec31p_Sec16p_Sed4p_Sec5p_Sec17p_complex)
   YDR039C_COP_coated [endoplasmic reticulum] -> YDR039C_COP_coated [cytoplasm]

4139. YDR039C_COPII_common_ERGLA_Ypt1p_Uso1p_bug1p_Bet3p_Bet5p_Trs20p_Trs23p_Trs31p_Trs33p COPII fusion (YDR039C_COPII_ERGL_sec_Ypt1p_Uso1p_bug1p_Bet3p_Bet5p_Trs20p_Trs23p_Trs31p_Trs33p_complex)
   H2O [cytoplasm] + GTP [cytoplasm] + YDR039C_COP_coated [cytoplasm] -> H+ [cytoplasm] + phosphate [cytoplasm] + GDP [cytoplasm] + YDR039C [Golgi]

4140. YDR039C mature LDSV Arf1p Sec3p Sec5p Sec6p Sec8p Sec10p Sec15p Exo70p Exo84p Sec4p Chc1p Clc1p (YDR039C_LDSV_sec_Arf1p_Sec3p_Sec5p_Sec6p_Sec8p_Sec10p_Sec15p_Exo70p_Exo84p_Sec4p_Chc1p_Clc1p_complex)
   H2O [cytoplasm] + GTP [cytoplasm] + YDR039C_mature [Golgi] -> H+ [cytoplasm] + phosphate [cytoplasm] + GDP [cytoplasm] + YDR039C_folding [cell envelope]

4141. r_4224_2_complex_formation
   YDR039C_folding [cell envelope] -> r_4224_2_complex [cytoplasm]

4142. YDR040C_Post_translation_PSTA_sec_BIP_NEFS_complex
   27 H2O [cytoplasm] + 27 ATP [cytoplasm] + YDR040C_translocate_3 [cytoplasm] -> 27 H+ [cytoplasm] + 27 phosphate [cytoplasm] + 27 ADP [cytoplasm] + YDR040C [endoplasmic reticulum]

4143. YDR040C_Survaliancecplx formation of misfoled protein_Yos9p_Hrd1p_Hrd3p (YDR040C_ERADL_sec_Sbh1p_Sss1p_Ssh1p_Cdc48p_Ubx2p_Ufd1p_Npl4p_complex)
   8 Ubiquitin_for_Transfer [cytoplasm] + YDR040C_misf_G5 [endoplasmic reticulum] -> 8 Ubiquitin [cytoplasm] + YDR040C_misf_G6 [cytoplasm]

4144. YDR040C_COPII_common_ERGLA_Sec12p_Sar1p_Sec23p_Sec24p_Erv29p COPII formation (YDR040C_COPII_ERGL_sec_Sec13p_Sec31p_Sec16p_Sed4p_Sec5p_Sec17p_complex)
   YDR040C_COP_coated [endoplasmic reticulum] -> YDR040C_COP_coated [cytoplasm]

4145. YDR040C_COPII_common_ERGLA_Ypt1p_Uso1p_bug1p_Bet3p_Bet5p_Trs20p_Trs23p_Trs31p_Trs33p COPII fusion (YDR040C_COPII_ERGL_sec_Ypt1p_Uso1p_bug1p_Bet3p_Bet5p_Trs20p_Trs23p_Trs31p_Trs33p_complex)
   H2O [cytoplasm] + GTP [cytoplasm] + YDR040C_COP_coated [cytoplasm] -> H+ [cytoplasm] + phosphate [cytoplasm] + GDP [cytoplasm] + YDR040C [Golgi]

4146. YDR040C mature LDSV Arf1p Sec3p Sec5p Sec6p Sec8p Sec10p Sec15p Exo70p Exo84p Sec4p Chc1p Clc1p (YDR040C_LDSV_sec_Arf1p_Sec3p_Sec5p_Sec6p_Sec8p_Sec10p_Sec15p_Exo70p_Exo84p_Sec4p_Chc1p_Clc1p_complex)
   H2O [cytoplasm] + GTP [cytoplasm] + YDR040C_mature [Golgi] -> H+ [cytoplasm] + phosphate [cytoplasm] + GDP [cytoplasm] + YDR040C_folding [cell envelope]

4147. r_4224_3_complex_formation
   YDR040C_folding [cell envelope] -> r_4224_3_complex [cytoplasm]

4148. YDR044W_Post_translation_PSTA_sec_BIP_NEFS_complex
   8 H2O [cytoplasm] + 8 ATP [cytoplasm] + YDR044W_translocate_3 [cytoplasm] -> 8 H+ [cytoplasm] + 8 phosphate [cytoplasm] + 8 ADP [cytoplasm] + YDR044W [endoplasmic reticulum]

4149. YDR044W_DSB_Survaliancecplx formation of misfoled protein_Yos9p_Hrd1p_Hrd3p (YDR044W_ERADL_sec_Sbh1p_Sss1p_Ssh1p_Cdc48p_Ubx2p_Ufd1p_Npl4p_complex)
   8 Ubiquitin_for_Transfer [cytoplasm] + YDR044W_DSB_misf_G5 [endoplasmic reticulum] -> 8 Ubiquitin [cytoplasm] + YDR044W_DSB_misf_G6 [cytoplasm]

4150. YDR044W_DSB_COPII_common_ERGLA_Sec12p_Sar1p_Sec23p_Sec24p_Erv29p COPII formation (YDR044W_COPII_ERGL_sec_Sec13p_Sec31p_Sec16p_Sed4p_Sec5p_Sec17p_complex)
   YDR044W_DSB_COP_coated [endoplasmic reticulum] -> YDR044W_DSB_COP_coated [cytoplasm]

4151. YDR044W_DSB_COPII_common_ERGLA_Ypt1p_Uso1p_bug1p_Bet3p_Bet5p_Trs20p_Trs23p_Trs31p_Trs33p COPII fusion (YDR044W_COPII_ERGL_sec_Ypt1p_Uso1p_bug1p_Bet3p_Bet5p_Trs20p_Trs23p_Trs31p_Trs33p_complex)
   H2O [cytoplasm] + GTP [cytoplasm] + YDR044W_DSB_COP_coated [cytoplasm] -> H+ [cytoplasm] + phosphate [cytoplasm] + GDP [cytoplasm] + YDR044W_DSB [Golgi]

4152. YDR044W DSB mature transportFromGolgiToOthercompartment (YDR044W_transportFromGolgiToOthercompartment)
   YDR044W_DSB_mature [Golgi] -> YDR044W_folding [cytoplasm]

4153. YDR046C_Post_translation_PSTA_sec_BIP_NEFS_complex
   15 H2O [cytoplasm] + 15 ATP [cytoplasm] + YDR046C_translocate_3 [cytoplasm] -> 15 H+ [cytoplasm] + 15 phosphate [cytoplasm] + 15 ADP [cytoplasm] + YDR046C [endoplasmic reticulum]

4154. YDR046C_Survaliancecplx formation of misfoled protein_Yos9p_Hrd1p_Hrd3p (YDR046C_ERADL_sec_Sbh1p_Sss1p_Ssh1p_Cdc48p_Ubx2p_Ufd1p_Npl4p_complex)
   8 Ubiquitin_for_Transfer [cytoplasm] + YDR046C_misf_G5 [endoplasmic reticulum] -> 8 Ubiquitin [cytoplasm] + YDR046C_misf_G6 [cytoplasm]

4155. YDR046C_COPII_common_ERGLA_Sec12p_Sar1p_Sec23p_Sec24p_Erv29p COPII formation (YDR046C_COPII_ERGL_sec_Sec13p_Sec31p_Sec16p_Sed4p_Sec5p_Sec17p_complex)
   YDR046C_COP_coated [endoplasmic reticulum] -> YDR046C_COP_coated [cytoplasm]

4156. YDR046C_COPII_common_ERGLA_Ypt1p_Uso1p_bug1p_Bet3p_Bet5p_Trs20p_Trs23p_Trs31p_Trs33p COPII fusion (YDR046C_COPII_ERGL_sec_Ypt1p_Uso1p_bug1p_Bet3p_Bet5p_Trs20p_Trs23p_Trs31p_Trs33p_complex)
   H2O [cytoplasm] + GTP [cytoplasm] + YDR046C_COP_coated [cytoplasm] -> H+ [cytoplasm] + phosphate [cytoplasm] + GDP [cytoplasm] + YDR046C [Golgi]

4157. YDR046C mature LDSV Arf1p Sec3p Sec5p Sec6p Sec8p Sec10p Sec15p Exo70p Exo84p Sec4p Chc1p Clc1p (YDR046C_LDSV_sec_Arf1p_Sec3p_Sec5p_Sec6p_Sec8p_Sec10p_Sec15p_Exo70p_Exo84p_Sec4p_Chc1p_Clc1p_complex)
   H2O [cytoplasm] + GTP [cytoplasm] + YDR046C_mature [Golgi] -> H+ [cytoplasm] + phosphate [cytoplasm] + GDP [cytoplasm] + YDR046C_folding [cell envelope]

4158. r_1183_3_fwd_complex_formation
   YDR046C_folding [cell envelope] -> r_1183_3_fwd_complex [cytoplasm]

4159. r_1183_3_rvs_complex_formation
   YDR046C_folding [cell envelope] -> r_1183_3_rvs_complex [cytoplasm]

4160. r_1192_4_fwd_complex_formation
   YDR046C_folding [cell envelope] -> r_1192_4_fwd_complex [cytoplasm]

4161. r_1192_4_rvs_complex_formation
   YDR046C_folding [cell envelope] -> r_1192_4_rvs_complex [cytoplasm]

4162. r_1205_4_fwd_complex_formation
   YDR046C_folding [cell envelope] -> r_1205_4_fwd_complex [cytoplasm]

4163. r_1205_4_rvs_complex_formation
   YDR046C_folding [cell envelope] -> r_1205_4_rvs_complex [cytoplasm]

4164. r_1211_4_fwd_complex_formation
   YDR046C_folding [cell envelope] -> r_1211_4_fwd_complex [cytoplasm]

4165. r_1211_4_rvs_complex_formation
   YDR046C_folding [cell envelope] -> r_1211_4_rvs_complex [cytoplasm]

4166. r_1214_3_fwd_complex_formation
   YDR046C_folding [cell envelope] -> r_1214_3_fwd_complex [cytoplasm]

4167. r_1214_3_rvs_complex_formation
   YDR046C_folding [cell envelope] -> r_1214_3_rvs_complex [cytoplasm]

4168. r_1215_3_fwd_complex_formation
   YDR046C_folding [cell envelope] -> r_1215_3_fwd_complex [cytoplasm]

4169. r_1215_3_rvs_complex_formation
   YDR046C_folding [cell envelope] -> r_1215_3_rvs_complex [cytoplasm]

4170. r_1218_3_fwd_complex_formation
   YDR046C_folding [cell envelope] -> r_1218_3_fwd_complex [cytoplasm]

4171. r_1218_3_rvs_complex_formation
   YDR046C_folding [cell envelope] -> r_1218_3_rvs_complex [cytoplasm]

4172. r_1219_3_fwd_complex_formation
   YDR046C_folding [cell envelope] -> r_1219_3_fwd_complex [cytoplasm]

4173. r_1219_3_rvs_complex_formation
   YDR046C_folding [cell envelope] -> r_1219_3_rvs_complex [cytoplasm]

4174. r_1223_4_fwd_complex_formation
   YDR046C_folding [cell envelope] -> r_1223_4_fwd_complex [cytoplasm]

4175. r_1223_4_rvs_complex_formation
   YDR046C_folding [cell envelope] -> r_1223_4_rvs_complex [cytoplasm]

4176. r_1224_4_fwd_complex_formation
   YDR046C_folding [cell envelope] -> r_1224_4_fwd_complex [cytoplasm]

4177. r_1224_4_rvs_complex_formation
   YDR046C_folding [cell envelope] -> r_1224_4_rvs_complex [cytoplasm]

4178. Importing YDR058C into m (YDR058C_importing_m)
   YDR058C_peptide [cytoplasm] -> YDR058C_peptide [mitochondrion]

4179. export YDR058C subunit from m (YDR058C_subunit_export_m)
   YDR058C_subunit [mitochondrion] -> YDR058C_subunit [cytoplasm]

4180. YDR062W_Post_translation_PSTA_sec_BIP_NEFS_complex
   14 H2O [cytoplasm] + 14 ATP [cytoplasm] + YDR062W_translocate_3 [cytoplasm] -> 14 H+ [cytoplasm] + 14 phosphate [cytoplasm] + 14 ADP [cytoplasm] + YDR062W [endoplasmic reticulum]

4181. YDR062W_ERADM_sec_Sbh1p_Sss1p_Ssh1p_Cdc48p_Ubx2p_Ufd1p_Npl4p_complex
   8 Ubiquitin_for_Transfer [cytoplasm] + YDR062W_misf_G5 [endoplasmic reticulum] -> 8 Ubiquitin [cytoplasm] + YDR062W_misf_G6 [cytoplasm]

4182. YDR062W_COPII_common_ERGLA_Sec12p_Sar1p_Sec23p_Sec24p_Erv29p COPII formation (YDR062W_COPII_ERGL_sec_Sec13p_Sec31p_Sec16p_Sed4p_Sec5p_Sec17p_complex)
   YDR062W_COP_coated [endoplasmic reticulum] -> YDR062W_COP_coated [cytoplasm]

4183. YDR062W_COPII_common_ERGLA_Ypt1p_Uso1p_bug1p_Bet3p_Bet5p_Trs20p_Trs23p_Trs31p_Trs33p COPII fusion (YDR062W_COPII_ERGL_sec_Ypt1p_Uso1p_bug1p_Bet3p_Bet5p_Trs20p_Trs23p_Trs31p_Trs33p_complex)
   H2O [cytoplasm] + GTP [cytoplasm] + YDR062W_COP_coated [cytoplasm] -> H+ [cytoplasm] + phosphate [cytoplasm] + GDP [cytoplasm] + YDR062W [Golgi]

4184. YDR062W mature GLER COPI formation Arf1p Gea1p Gea2p Rer1p Erd2p Cop1p Sec26p Sec27p Sec21p Ret2p Sec28p Ret3p (YDR062W_GLER_COPI_formation_sec_Arf1p_Gea1p_Gea2p_Rer1p_Erd2p_Cop1p_Sec26p_Sec27p_Sec21p_Ret2p_Sec28p_Ret3p_complex)
   2 H2O [cytoplasm] + 2 GTP [cytoplasm] + YDR062W_mature [Golgi] -> 2 H+ [cytoplasm] + 2 phosphate [cytoplasm] + 2 GDP [cytoplasm] + YDR062W_mature_COPI_G1 [cytoplasm]

4185. YDR062W mature GLER COPI uncoating and fission Rer1p Ret2p Cop1p Sec27p Sec21p Bet1p (YDR062W_GLER_COPI_uncoating_and_fission_sec_Rer1p_Ret2p_Cop1p_Sec27p_Sec21p_Bet1p_complex)
   YDR062W_mature_COPI_G1 [cytoplasm] -> YDR062W_mature [endoplasmic reticulum]

4186. YDR062W_mature_GLER3_final demand (YDR062W_GLER3_Final_demand)
   YDR062W_mature [endoplasmic reticulum] -> YDR062W_folding [endoplasmic reticulum membrane]

4187. r_0993_2_complex_formation
   YDR062W_folding [endoplasmic reticulum membrane] + YMR296C_folding [endoplasmic reticulum membrane] -> r_0993_2_complex [cytoplasm]

4188. YDR093W_Post_translation_PSTA_sec_BIP_NEFS_complex
   40 H2O [cytoplasm] + 40 ATP [cytoplasm] + YDR093W_translocate_3 [cytoplasm] -> 40 H+ [cytoplasm] + 40 phosphate [cytoplasm] + 40 ADP [cytoplasm] + YDR093W [endoplasmic reticulum]

4189. YDR093W_Survaliancecplx formation of misfoled protein_Yos9p_Hrd1p_Hrd3p (YDR093W_ERADL_sec_Sbh1p_Sss1p_Ssh1p_Cdc48p_Ubx2p_Ufd1p_Npl4p_complex)
   8 Ubiquitin_for_Transfer [cytoplasm] + YDR093W_misf_G5 [endoplasmic reticulum] -> 8 Ubiquitin [cytoplasm] + YDR093W_misf_G6 [cytoplasm]

4190. YDR093W_COPII_common_ERGLA_Sec12p_Sar1p_Sec23p_Sec24p_Erv29p COPII formation (YDR093W_COPII_ERGL_sec_Sec13p_Sec31p_Sec16p_Sed4p_Sec5p_Sec17p_complex)
   YDR093W_COP_coated [endoplasmic reticulum] -> YDR093W_COP_coated [cytoplasm]

4191. YDR093W_COPII_common_ERGLA_Ypt1p_Uso1p_bug1p_Bet3p_Bet5p_Trs20p_Trs23p_Trs31p_Trs33p COPII fusion (YDR093W_COPII_ERGL_sec_Ypt1p_Uso1p_bug1p_Bet3p_Bet5p_Trs20p_Trs23p_Trs31p_Trs33p_complex)
   H2O [cytoplasm] + GTP [cytoplasm] + YDR093W_COP_coated [cytoplasm] -> H+ [cytoplasm] + phosphate [cytoplasm] + GDP [cytoplasm] + YDR093W [Golgi]

4192. YDR093W mature LDSV Arf1p Sec3p Sec5p Sec6p Sec8p Sec10p Sec15p Exo70p Exo84p Sec4p Chc1p Clc1p (YDR093W_LDSV_sec_Arf1p_Sec3p_Sec5p_Sec6p_Sec8p_Sec10p_Sec15p_Exo70p_Exo84p_Sec4p_Chc1p_Clc1p_complex)
   H2O [cytoplasm] + GTP [cytoplasm] + YDR093W_mature [Golgi] -> H+ [cytoplasm] + phosphate [cytoplasm] + GDP [cytoplasm] + YDR093W_folding [cell envelope]

4193. r_4457_fwd_complex_formation
   YDR093W_folding [cell envelope] -> r_4457_fwd_complex [cytoplasm]

4194. r_4457_rvs_complex_formation
   YDR093W_folding [cell envelope] -> r_4457_rvs_complex [cytoplasm]

4195. Importing YDR098C into n (YDR098C_importing_n)
   YDR098C_peptide [cytoplasm] -> YDR098C_peptide [nucleus]

4196. export YDR098C subunit from n (YDR098C_subunit_export_n)
   YDR098C_subunit [nucleus] -> YDR098C_subunit [cytoplasm]

4197. YDR105C Signal peptidase (YDR105C_co_translation_TC_sec_SPC_complex)
   H2O [cytoplasm] + YDR105C_translocate_3 [cytoplasm] -> YDR105C [endoplasmic reticulum] + YDR105C_sp [endoplasmic reticulum]

4198. YDR105C_export sp to cytosol (YDR105C_export_sp_to_c)
   YDR105C_sp [endoplasmic reticulum] -> YDR105C_sp [cytoplasm]

4199. YDR105C_Survaliancecplx formation of misfoled protein_Yos9p_Hrd1p_Hrd3p (YDR105C_ERADL_sec_Sbh1p_Sss1p_Ssh1p_Cdc48p_Ubx2p_Ufd1p_Npl4p_complex)
   8 Ubiquitin_for_Transfer [cytoplasm] + YDR105C_misf_G5 [endoplasmic reticulum] -> 8 Ubiquitin [cytoplasm] + YDR105C_misf_G6 [cytoplasm]

4200. YDR105C_COPII_common_ERGLA_Sec12p_Sar1p_Sec23p_Sec24p_Erv29p COPII formation (YDR105C_COPII_ERGL_sec_Sec13p_Sec31p_Sec16p_Sed4p_Sec5p_Sec17p_complex)
   YDR105C_COP_coated [endoplasmic reticulum] -> YDR105C_COP_coated [cytoplasm]

4201. YDR105C_COPII_common_ERGLA_Ypt1p_Uso1p_bug1p_Bet3p_Bet5p_Trs20p_Trs23p_Trs31p_Trs33p COPII fusion (YDR105C_COPII_ERGL_sec_Ypt1p_Uso1p_bug1p_Bet3p_Bet5p_Trs20p_Trs23p_Trs31p_Trs33p_complex)
   H2O [cytoplasm] + GTP [cytoplasm] + YDR105C_COP_coated [cytoplasm] -> H+ [cytoplasm] + phosphate [cytoplasm] + GDP [cytoplasm] + YDR105C [Golgi]

4202. YDR105C mature CPYI Gga1p Gga2p Arf1p Apl4p Apl2p Apm1p Aps1p Chc1p Clc1p Pep12p Vps45p Vps5p Swa2p (YDR105C_CPYI_sec_Gga1p_Gga2p_Arf1p_Apl4p_Apl2p_Apm1p_Aps1p_Chc1p_Clc1p_Pep12p_Vps45p_Vps5p_Swa2p_complex)
   4 H2O [cytoplasm] + 4 GTP [cytoplasm] + YDR105C_mature [Golgi] -> 4 H+ [cytoplasm] + 4 phosphate [cytoplasm] + 4 GDP [cytoplasm] + YDR105C_mature_CPY_G1 [vacuole]

4203. YDR105C mature CPYII Vps4p Vps27p Apl6p Aps3p Apm3p Apl5p Vam3p (YDR105C_CPYII_sec_Vps4p_Vps27p_Apl6p_Aps3p_Apm3p_Apl5p_Vam3p_complex)
   H2O [cytoplasm] + ATP [cytoplasm] + YDR105C_mature_CPY_G1 [vacuole] -> H+ [cytoplasm] + phosphate [cytoplasm] + ADP [cytoplasm] + YDR105C_folding [vacuole]

4204. r_1217_6_fwd_complex_formation
   YDR105C_folding [vacuole] -> r_1217_6_fwd_complex [cytoplasm]

4205. r_1217_6_rvs_complex_formation
   YDR105C_folding [vacuole] -> r_1217_6_rvs_complex [cytoplasm]

4206. YDR135C_Post_translation_PSTA_sec_BIP_NEFS_complex
   38 H2O [cytoplasm] + 38 ATP [cytoplasm] + YDR135C_translocate_3 [cytoplasm] -> 38 H+ [cytoplasm] + 38 phosphate [cytoplasm] + 38 ADP [cytoplasm] + YDR135C [endoplasmic reticulum]

4207. YDR135C_Survaliancecplx formation of misfoled protein_Yos9p_Hrd1p_Hrd3p (YDR135C_ERADL_sec_Sbh1p_Sss1p_Ssh1p_Cdc48p_Ubx2p_Ufd1p_Npl4p_complex)
   8 Ubiquitin_for_Transfer [cytoplasm] + YDR135C_misf_G5 [endoplasmic reticulum] -> 8 Ubiquitin [cytoplasm] + YDR135C_misf_G6 [cytoplasm]

4208. YDR135C_COPII_common_ERGLA_Sec12p_Sar1p_Sec23p_Sec24p_Erv29p COPII formation (YDR135C_COPII_ERGL_sec_Sec13p_Sec31p_Sec16p_Sed4p_Sec5p_Sec17p_complex)
   YDR135C_COP_coated [endoplasmic reticulum] -> YDR135C_COP_coated [cytoplasm]

4209. YDR135C_COPII_common_ERGLA_Ypt1p_Uso1p_bug1p_Bet3p_Bet5p_Trs20p_Trs23p_Trs31p_Trs33p COPII fusion (YDR135C_COPII_ERGL_sec_Ypt1p_Uso1p_bug1p_Bet3p_Bet5p_Trs20p_Trs23p_Trs31p_Trs33p_complex)
   H2O [cytoplasm] + GTP [cytoplasm] + YDR135C_COP_coated [cytoplasm] -> H+ [cytoplasm] + phosphate [cytoplasm] + GDP [cytoplasm] + YDR135C [Golgi]

4210. YDR135C_mature_Direct vacuol transit pathway_Apl6p_Aps3p_Apm3p_Apl5p_Vam3p_Clc1p_Chc1p_Arf1p_Swa2p_Vps1p (YDR135C_ALPtransport_sec_Apl6p_Aps3p_Apm3p_Apl5p_Vam3p_Clc1p_Chc1p_Arf1p_Swa2p_Vps1p_complex)
   4 H2O [cytoplasm] + 4 GTP [cytoplasm] + YDR135C_mature [Golgi] -> 4 H+ [cytoplasm] + 4 phosphate [cytoplasm] + 4 GDP [cytoplasm] + YDR135C_folding [vacuolar membrane]

4211. r_0964_complex_formation
   YDR135C_folding [vacuolar membrane] -> r_0964_complex [cytoplasm]

4212. r_1168_1_fwd_complex_formation
   YDR135C_folding [vacuolar membrane] -> r_1168_1_fwd_complex [cytoplasm]

4213. r_1168_1_rvs_complex_formation
   YDR135C_folding [vacuolar membrane] -> r_1168_1_rvs_complex [cytoplasm]

4214. Importing YDR148C into m (YDR148C_importing_m)
   YDR148C_peptide [cytoplasm] -> YDR148C_peptide [mitochondrion]

4215. export YDR148C subunit from m (YDR148C_subunit_export_m)
   YDR148C_subunit [mitochondrion] -> YDR148C_subunit [cytoplasm]

4216. Importing YDR173C into n (YDR173C_importing_n)
   YDR173C_peptide [cytoplasm] -> YDR173C_peptide [nucleus]

4217. export YDR173C subunit from n (YDR173C_subunit_export_n)
   YDR173C_subunit [nucleus] -> YDR173C_subunit [cytoplasm]

4218. Importing YDR178W into m (YDR178W_importing_m)
   YDR178W_peptide [cytoplasm] -> YDR178W_peptide [mitochondrion]

4219. export YDR178W subunit from m (YDR178W_subunit_export_m)
   YDR178W_subunit [mitochondrion] -> YDR178W_subunit [cytoplasm]

4220. Importing YDR191W into n (YDR191W_importing_n)
   YDR191W_peptide [cytoplasm] -> YDR191W_peptide [nucleus]

4221. export YDR191W subunit from n (YDR191W_subunit_export_n)
   YDR191W_subunit [nucleus] -> YDR191W_subunit [cytoplasm]

4222. YDR196C_Post_translation_PSTA_sec_BIP_NEFS_complex
   6 H2O [cytoplasm] + 6 ATP [cytoplasm] + YDR196C_translocate_3 [cytoplasm] -> 6 H+ [cytoplasm] + 6 phosphate [cytoplasm] + 6 ADP [cytoplasm] + YDR196C [endoplasmic reticulum]

4223. YDR196C_Survaliancecplx formation of misfoled protein_Yos9p_Hrd1p_Hrd3p (YDR196C_ERADL_sec_Sbh1p_Sss1p_Ssh1p_Cdc48p_Ubx2p_Ufd1p_Npl4p_complex)
   8 Ubiquitin_for_Transfer [cytoplasm] + YDR196C_misf_G5 [endoplasmic reticulum] -> 8 Ubiquitin [cytoplasm] + YDR196C_misf_G6 [cytoplasm]

4224. YDR196C_COPII_common_ERGLA_Sec12p_Sar1p_Sec23p_Sec24p_Erv29p COPII formation (YDR196C_COPII_ERGL_sec_Sec13p_Sec31p_Sec16p_Sed4p_Sec5p_Sec17p_complex)
   YDR196C_COP_coated [endoplasmic reticulum] -> YDR196C_COP_coated [cytoplasm]

4225. YDR196C_COPII_common_ERGLA_Ypt1p_Uso1p_bug1p_Bet3p_Bet5p_Trs20p_Trs23p_Trs31p_Trs33p COPII fusion (YDR196C_COPII_ERGL_sec_Ypt1p_Uso1p_bug1p_Bet3p_Bet5p_Trs20p_Trs23p_Trs31p_Trs33p_complex)
   H2O [cytoplasm] + GTP [cytoplasm] + YDR196C_COP_coated [cytoplasm] -> H+ [cytoplasm] + phosphate [cytoplasm] + GDP [cytoplasm] + YDR196C [Golgi]

4226. YDR196C mature GLER COPI formation Arf1p Gea1p Gea2p Rer1p Erd2p Cop1p Sec26p Sec27p Sec21p Ret2p Sec28p Ret3p (YDR196C_GLER_COPI_formation_sec_Arf1p_Gea1p_Gea2p_Rer1p_Erd2p_Cop1p_Sec26p_Sec27p_Sec21p_Ret2p_Sec28p_Ret3p_complex)
   2 H2O [cytoplasm] + 2 GTP [cytoplasm] + YDR196C_mature [Golgi] -> 2 H+ [cytoplasm] + 2 phosphate [cytoplasm] + 2 GDP [cytoplasm] + YDR196C_mature_COPI_G1 [cytoplasm]

4227. YDR196C mature GLER COPI uncoating and fission Rer1p Ret2p Cop1p Sec27p Sec21p Bet1p (YDR196C_GLER_COPI_uncoating_and_fission_sec_Rer1p_Ret2p_Cop1p_Sec27p_Sec21p_Bet1p_complex)
   YDR196C_mature_COPI_G1 [cytoplasm] -> YDR196C_mature [endoplasmic reticulum]

4228. Importing YDR204W into m (YDR204W_importing_m)
   YDR204W_peptide [cytoplasm] -> YDR204W_peptide [mitochondrion]

4229. export YDR204W subunit from m (YDR204W_subunit_export_m)
   YDR204W_subunit [mitochondrion] -> YDR204W_subunit [cytoplasm]

4230. Importing YDR208W into n (YDR208W_importing_n)
   YDR208W_peptide [cytoplasm] -> YDR208W_peptide [nucleus]

4231. export YDR208W subunit from n (YDR208W_subunit_export_n)
   YDR208W_subunit [nucleus] -> YDR208W_subunit [cytoplasm]

4232. Importing YDR231C into m (YDR231C_importing_m)
   YDR231C_peptide [cytoplasm] -> YDR231C_peptide [mitochondrion]

4233. export YDR231C subunit from m (YDR231C_subunit_export_m)
   YDR231C_subunit [mitochondrion] -> YDR231C_subunit [cytoplasm]

4234. Importing YDR232W into m (YDR232W_importing_m)
   YDR232W_peptide [cytoplasm] -> YDR232W_peptide [mitochondrion]

4235. export YDR232W subunit from m (YDR232W_subunit_export_m)
   YDR232W_subunit [mitochondrion] -> YDR232W_subunit [cytoplasm]

4236. Importing YDR234W into m (YDR234W_importing_m)
   YDR234W_peptide [cytoplasm] -> YDR234W_peptide [mitochondrion]

4237. export YDR234W subunit from m (YDR234W_subunit_export_m)
   YDR234W_subunit [mitochondrion] -> YDR234W_subunit [cytoplasm]

4238. Importing YDR236C into m (YDR236C_importing_m)
   YDR236C_peptide [cytoplasm] -> YDR236C_peptide [mitochondrion]

4239. export YDR236C subunit from m (YDR236C_subunit_export_m)
   YDR236C_subunit [mitochondrion] -> YDR236C_subunit [cytoplasm]

4240. Importing YDR256C into m (YDR256C_importing_m)
   YDR256C_peptide [cytoplasm] -> YDR256C_peptide [mitochondrion]

4241. export YDR256C subunit from m (YDR256C_subunit_export_m)
   YDR256C_subunit [mitochondrion] -> YDR256C_subunit [cytoplasm]

4242. YDR261C Signal peptidase (YDR261C_co_translation_TC_sec_SPC_complex)
   H2O [cytoplasm] + YDR261C_translocate_3 [cytoplasm] -> YDR261C [endoplasmic reticulum] + YDR261C_sp [endoplasmic reticulum]

4243. YDR261C_export sp to cytosol (YDR261C_export_sp_to_c)
   YDR261C_sp [endoplasmic reticulum] -> YDR261C_sp [cytoplasm]

4244. YDR261C_M9_Survaliancecplx formation of misfoled protein_Yos9p_Hrd1p_Hrd3p (YDR261C_ERADL_sec_Sbh1p_Sss1p_Ssh1p_Cdc48p_Ubx2p_Ufd1p_Npl4p_complex)
   8 Ubiquitin_for_Transfer [cytoplasm] + YDR261C_M9_misf_G5 [endoplasmic reticulum] -> 8 Ubiquitin [cytoplasm] + YDR261C_M9_misf_G6 [cytoplasm]

4245. YDR261C M9 ERAD sec Dsk2p Rad23p Png1p Uba1p complex (YDR261C_ERAD7A_sec_Dsk2p_Rad23p_Png1p_Uba1p_complex)
   YDR261C_M9_misf_G6 [cytoplasm] -> 30 N-acetyl-alpha-D-glucosamine 1-phosphate [cytoplasm] + 105 D-mannose [endoplasmic reticulum] + YDR261C_misfolding [cytoplasm]

4246. YDR261C_M8_COPII_common_ERGLA_Sec12p_Sar1p_Sec23p_Sec24p_Erv29p COPII formation (YDR261C_COPII_ERGL_sec_Sec13p_Sec31p_Sec16p_Sed4p_Sec5p_Sec17p_complex)
   YDR261C_M8_COP_coated [endoplasmic reticulum] -> YDR261C_M8_COP_coated [cytoplasm]

4247. YDR261C_M8_COPII_common_ERGLA_Ypt1p_Uso1p_bug1p_Bet3p_Bet5p_Trs20p_Trs23p_Trs31p_Trs33p COPII fusion (YDR261C_COPII_ERGL_sec_Ypt1p_Uso1p_bug1p_Bet3p_Bet5p_Trs20p_Trs23p_Trs31p_Trs33p_complex)
   H2O [cytoplasm] + GTP [cytoplasm] + YDR261C_M8_COP_coated [cytoplasm] -> H+ [cytoplasm] + phosphate [cytoplasm] + GDP [cytoplasm] + YDR261C_M8 [Golgi]

4248. YDR261C M8 GNG G4 mature LDSV Arf1p Sec3p Sec5p Sec6p Sec8p Sec10p Sec15p Exo70p Exo84p Sec4p Chc1p Clc1p (YDR261C_LDSV_sec_Arf1p_Sec3p_Sec5p_Sec6p_Sec8p_Sec10p_Sec15p_Exo70p_Exo84p_Sec4p_Chc1p_Clc1p_complex)
   H2O [cytoplasm] + GTP [cytoplasm] + YDR261C_M8_GNG_G4_mature [Golgi] -> H+ [cytoplasm] + phosphate [cytoplasm] + GDP [cytoplasm] + YDR261C_folding [cell envelope]

4249. r_0370_1_complex_formation
   YDR261C_folding [cell envelope] -> r_0370_1_complex [cytoplasm]

4250. Importing YDR268W into m (YDR268W_importing_m)
   YDR268W_peptide [cytoplasm] -> YDR268W_peptide [mitochondrion]

4251. export YDR268W subunit from m (YDR268W_subunit_export_m)
   YDR268W_subunit [mitochondrion] -> YDR268W_subunit [cytoplasm]

4252. YDR270W_Post_translation_PSTA_sec_BIP_NEFS_complex
   25 H2O [cytoplasm] + 25 ATP [cytoplasm] + YDR270W_translocate_3 [cytoplasm] -> 25 H+ [cytoplasm] + 25 phosphate [cytoplasm] + 25 ADP [cytoplasm] + YDR270W [endoplasmic reticulum]

4253. YDR270W_Survaliancecplx formation of misfoled protein_Yos9p_Hrd1p_Hrd3p (YDR270W_ERADL_sec_Sbh1p_Sss1p_Ssh1p_Cdc48p_Ubx2p_Ufd1p_Npl4p_complex)
   8 Ubiquitin_for_Transfer [cytoplasm] + YDR270W_misf_G5 [endoplasmic reticulum] -> 8 Ubiquitin [cytoplasm] + YDR270W_misf_G6 [cytoplasm]

4254. YDR270W_COPII_common_ERGLA_Sec12p_Sar1p_Sec23p_Sec24p_Erv29p COPII formation (YDR270W_COPII_ERGL_sec_Sec13p_Sec31p_Sec16p_Sed4p_Sec5p_Sec17p_complex)
   YDR270W_COP_coated [endoplasmic reticulum] -> YDR270W_COP_coated [cytoplasm]

4255. YDR270W_COPII_common_ERGLA_Ypt1p_Uso1p_bug1p_Bet3p_Bet5p_Trs20p_Trs23p_Trs31p_Trs33p COPII fusion (YDR270W_COPII_ERGL_sec_Ypt1p_Uso1p_bug1p_Bet3p_Bet5p_Trs20p_Trs23p_Trs31p_Trs33p_complex)
   H2O [cytoplasm] + GTP [cytoplasm] + YDR270W_COP_coated [cytoplasm] -> H+ [cytoplasm] + phosphate [cytoplasm] + GDP [cytoplasm] + YDR270W [Golgi]

4256. YDR284C Signal peptidase (YDR284C_co_translation_TC_sec_SPC_complex)
   H2O [cytoplasm] + YDR284C_translocate_3 [cytoplasm] -> YDR284C [endoplasmic reticulum] + YDR284C_sp [endoplasmic reticulum]

4257. YDR284C_export sp to cytosol (YDR284C_export_sp_to_c)
   YDR284C_sp [endoplasmic reticulum] -> YDR284C_sp [cytoplasm]

4258. YDR284C_Survaliancecplx formation of misfoled protein_Yos9p_Hrd1p_Hrd3p (YDR284C_ERADL_sec_Sbh1p_Sss1p_Ssh1p_Cdc48p_Ubx2p_Ufd1p_Npl4p_complex)
   8 Ubiquitin_for_Transfer [cytoplasm] + YDR284C_misf_G5 [endoplasmic reticulum] -> 8 Ubiquitin [cytoplasm] + YDR284C_misf_G6 [cytoplasm]

4259. YDR284C_COPII_common_ERGLA_Sec12p_Sar1p_Sec23p_Sec24p_Erv29p COPII formation (YDR284C_COPII_ERGL_sec_Sec13p_Sec31p_Sec16p_Sed4p_Sec5p_Sec17p_complex)
   YDR284C_COP_coated [endoplasmic reticulum] -> YDR284C_COP_coated [cytoplasm]

4260. YDR284C_COPII_common_ERGLA_Ypt1p_Uso1p_bug1p_Bet3p_Bet5p_Trs20p_Trs23p_Trs31p_Trs33p COPII fusion (YDR284C_COPII_ERGL_sec_Ypt1p_Uso1p_bug1p_Bet3p_Bet5p_Trs20p_Trs23p_Trs31p_Trs33p_complex)
   H2O [cytoplasm] + GTP [cytoplasm] + YDR284C_COP_coated [cytoplasm] -> H+ [cytoplasm] + phosphate [cytoplasm] + GDP [cytoplasm] + YDR284C [Golgi]

4261. YDR284C mature LDSV Arf1p Sec3p Sec5p Sec6p Sec8p Sec10p Sec15p Exo70p Exo84p Sec4p Chc1p Clc1p (YDR284C_LDSV_sec_Arf1p_Sec3p_Sec5p_Sec6p_Sec8p_Sec10p_Sec15p_Exo70p_Exo84p_Sec4p_Chc1p_Clc1p_complex)
   H2O [cytoplasm] + GTP [cytoplasm] + YDR284C_mature [Golgi] -> H+ [cytoplasm] + phosphate [cytoplasm] + GDP [cytoplasm] + YDR284C_folding [cell envelope]

4262. r_2352_complex_formation
   YDR284C_folding [cell envelope] -> r_2352_complex [cytoplasm]

4263. r_2353_complex_formation
   YDR284C_folding [cell envelope] -> r_2353_complex [cytoplasm]

4264. r_2354_complex_formation
   YDR284C_folding [cell envelope] -> r_2354_complex [cytoplasm]

4265. r_2355_complex_formation
   YDR284C_folding [cell envelope] -> r_2355_complex [cytoplasm]

4266. r_2356_complex_formation
   YDR284C_folding [cell envelope] -> r_2356_complex [cytoplasm]

4267. r_2357_complex_formation
   YDR284C_folding [cell envelope] -> r_2357_complex [cytoplasm]

4268. r_2358_complex_formation
   YDR284C_folding [cell envelope] -> r_2358_complex [cytoplasm]

4269. r_2359_complex_formation
   YDR284C_folding [cell envelope] -> r_2359_complex [cytoplasm]

4270. r_3224_complex_formation
   YDR284C_folding [cell envelope] -> r_3224_complex [cytoplasm]

4271. r_3225_complex_formation
   YDR284C_folding [cell envelope] -> r_3225_complex [cytoplasm]

4272. r_3226_complex_formation
   YDR284C_folding [cell envelope] -> r_3226_complex [cytoplasm]

4273. r_3227_complex_formation
   YDR284C_folding [cell envelope] -> r_3227_complex [cytoplasm]

4274. r_3228_complex_formation
   YDR284C_folding [cell envelope] -> r_3228_complex [cytoplasm]

4275. r_3229_complex_formation
   YDR284C_folding [cell envelope] -> r_3229_complex [cytoplasm]

4276. r_3230_complex_formation
   YDR284C_folding [cell envelope] -> r_3230_complex [cytoplasm]

4277. r_3231_complex_formation
   YDR284C_folding [cell envelope] -> r_3231_complex [cytoplasm]

4278. r_3244_complex_formation
   YDR284C_folding [cell envelope] -> r_3244_complex [cytoplasm]

4279. r_3245_complex_formation
   YDR284C_folding [cell envelope] -> r_3245_complex [cytoplasm]

4280. r_3246_complex_formation
   YDR284C_folding [cell envelope] -> r_3246_complex [cytoplasm]

4281. r_3247_complex_formation
   YDR284C_folding [cell envelope] -> r_3247_complex [cytoplasm]

4282. YDR294C_Post_translation_PSTA_sec_BIP_NEFS_complex
   15 H2O [cytoplasm] + 15 ATP [cytoplasm] + YDR294C_translocate_3 [cytoplasm] -> 15 H+ [cytoplasm] + 15 phosphate [cytoplasm] + 15 ADP [cytoplasm] + YDR294C [endoplasmic reticulum]

4283. YDR294C_Survaliancecplx formation of misfoled protein_Yos9p_Hrd1p_Hrd3p (YDR294C_ERADL_sec_Sbh1p_Sss1p_Ssh1p_Cdc48p_Ubx2p_Ufd1p_Npl4p_complex)
   8 Ubiquitin_for_Transfer [cytoplasm] + YDR294C_misf_G5 [endoplasmic reticulum] -> 8 Ubiquitin [cytoplasm] + YDR294C_misf_G6 [cytoplasm]

4284. YDR294C_COPII_common_ERGLA_Sec12p_Sar1p_Sec23p_Sec24p_Erv29p COPII formation (YDR294C_COPII_ERGL_sec_Sec13p_Sec31p_Sec16p_Sed4p_Sec5p_Sec17p_complex)
   YDR294C_COP_coated [endoplasmic reticulum] -> YDR294C_COP_coated [cytoplasm]

4285. YDR294C_COPII_common_ERGLA_Ypt1p_Uso1p_bug1p_Bet3p_Bet5p_Trs20p_Trs23p_Trs31p_Trs33p COPII fusion (YDR294C_COPII_ERGL_sec_Ypt1p_Uso1p_bug1p_Bet3p_Bet5p_Trs20p_Trs23p_Trs31p_Trs33p_complex)
   H2O [cytoplasm] + GTP [cytoplasm] + YDR294C_COP_coated [cytoplasm] -> H+ [cytoplasm] + phosphate [cytoplasm] + GDP [cytoplasm] + YDR294C [Golgi]

4286. YDR294C mature GLER COPI formation Arf1p Gea1p Gea2p Rer1p Erd2p Cop1p Sec26p Sec27p Sec21p Ret2p Sec28p Ret3p (YDR294C_GLER_COPI_formation_sec_Arf1p_Gea1p_Gea2p_Rer1p_Erd2p_Cop1p_Sec26p_Sec27p_Sec21p_Ret2p_Sec28p_Ret3p_complex)
   2 H2O [cytoplasm] + 2 GTP [cytoplasm] + YDR294C_mature [Golgi] -> 2 H+ [cytoplasm] + 2 phosphate [cytoplasm] + 2 GDP [cytoplasm] + YDR294C_mature_COPI_G1 [cytoplasm]

4287. YDR294C mature GLER COPI uncoating and fission Rer1p Ret2p Cop1p Sec27p Sec21p Bet1p (YDR294C_GLER_COPI_uncoating_and_fission_sec_Rer1p_Ret2p_Cop1p_Sec27p_Sec21p_Bet1p_complex)
   YDR294C_mature_COPI_G1 [cytoplasm] -> YDR294C_mature [endoplasmic reticulum]

4288. YDR297W_Post_translation_PSTA_sec_BIP_NEFS_complex
   9 H2O [cytoplasm] + 9 ATP [cytoplasm] + YDR297W_translocate_3 [cytoplasm] -> 9 H+ [cytoplasm] + 9 phosphate [cytoplasm] + 9 ADP [cytoplasm] + YDR297W [endoplasmic reticulum]

4289. YDR297W_ERADM_sec_Sbh1p_Sss1p_Ssh1p_Cdc48p_Ubx2p_Ufd1p_Npl4p_complex
   8 Ubiquitin_for_Transfer [cytoplasm] + YDR297W_misf_G5 [endoplasmic reticulum] -> 8 Ubiquitin [cytoplasm] + YDR297W_misf_G6 [cytoplasm]

4290. YDR297W_COPII_common_ERGLA_Sec12p_Sar1p_Sec23p_Sec24p_Erv29p COPII formation (YDR297W_COPII_ERGL_sec_Sec13p_Sec31p_Sec16p_Sed4p_Sec5p_Sec17p_complex)
   YDR297W_COP_coated [endoplasmic reticulum] -> YDR297W_COP_coated [cytoplasm]

4291. YDR297W_COPII_common_ERGLA_Ypt1p_Uso1p_bug1p_Bet3p_Bet5p_Trs20p_Trs23p_Trs31p_Trs33p COPII fusion (YDR297W_COPII_ERGL_sec_Ypt1p_Uso1p_bug1p_Bet3p_Bet5p_Trs20p_Trs23p_Trs31p_Trs33p_complex)
   H2O [cytoplasm] + GTP [cytoplasm] + YDR297W_COP_coated [cytoplasm] -> H+ [cytoplasm] + phosphate [cytoplasm] + GDP [cytoplasm] + YDR297W [Golgi]

4292. YDR297W mature GLER COPI formation Arf1p Gea1p Gea2p Rer1p Erd2p Cop1p Sec26p Sec27p Sec21p Ret2p Sec28p Ret3p (YDR297W_GLER_COPI_formation_sec_Arf1p_Gea1p_Gea2p_Rer1p_Erd2p_Cop1p_Sec26p_Sec27p_Sec21p_Ret2p_Sec28p_Ret3p_complex)
   2 H2O [cytoplasm] + 2 GTP [cytoplasm] + YDR297W_mature [Golgi] -> 2 H+ [cytoplasm] + 2 phosphate [cytoplasm] + 2 GDP [cytoplasm] + YDR297W_mature_COPI_G1 [cytoplasm]

4293. YDR297W mature GLER COPI uncoating and fission Rer1p Ret2p Cop1p Sec27p Sec21p Bet1p (YDR297W_GLER_COPI_uncoating_and_fission_sec_Rer1p_Ret2p_Cop1p_Sec27p_Sec21p_Bet1p_complex)
   YDR297W_mature_COPI_G1 [cytoplasm] -> YDR297W_mature [endoplasmic reticulum]

4294. YDR297W_mature_GLER3_final demand (YDR297W_GLER3_Final_demand)
   YDR297W_mature [endoplasmic reticulum] -> YDR297W_folding [endoplasmic reticulum membrane]

4295. r_0259_complex_formation
   YDR297W_folding [endoplasmic reticulum membrane] -> r_0259_complex [cytoplasm]

4296. r_0261_complex_formation
   YDR297W_folding [endoplasmic reticulum membrane] -> r_0261_complex [cytoplasm]

4297. r_0922_complex_formation
   YDR297W_folding [endoplasmic reticulum membrane] -> r_0922_complex [cytoplasm]

4298. Importing YDR298C into m (YDR298C_importing_m)
   YDR298C_peptide [cytoplasm] -> YDR298C_peptide [mitochondrion]

4299. export YDR298C subunit from m (YDR298C_subunit_export_m)
   YDR298C_subunit [mitochondrion] -> YDR298C_subunit [cytoplasm]

4300. YDR302W_Post_translation_PSTA_sec_BIP_NEFS_complex
   6 H2O [cytoplasm] + 6 ATP [cytoplasm] + YDR302W_translocate_3 [cytoplasm] -> 6 H+ [cytoplasm] + 6 phosphate [cytoplasm] + 6 ADP [cytoplasm] + YDR302W [endoplasmic reticulum]

4301. YDR302W_ERADM_sec_Sbh1p_Sss1p_Ssh1p_Cdc48p_Ubx2p_Ufd1p_Npl4p_complex
   8 Ubiquitin_for_Transfer [cytoplasm] + YDR302W_misf_G5 [endoplasmic reticulum] -> 8 Ubiquitin [cytoplasm] + YDR302W_misf_G6 [cytoplasm]

4302. YDR302W_COPII_common_ERGLA_Sec12p_Sar1p_Sec23p_Sec24p_Erv29p COPII formation (YDR302W_COPII_ERGL_sec_Sec13p_Sec31p_Sec16p_Sed4p_Sec5p_Sec17p_complex)
   YDR302W_COP_coated [endoplasmic reticulum] -> YDR302W_COP_coated [cytoplasm]

4303. YDR302W_COPII_common_ERGLA_Ypt1p_Uso1p_bug1p_Bet3p_Bet5p_Trs20p_Trs23p_Trs31p_Trs33p COPII fusion (YDR302W_COPII_ERGL_sec_Ypt1p_Uso1p_bug1p_Bet3p_Bet5p_Trs20p_Trs23p_Trs31p_Trs33p_complex)
   H2O [cytoplasm] + GTP [cytoplasm] + YDR302W_COP_coated [cytoplasm] -> H+ [cytoplasm] + phosphate [cytoplasm] + GDP [cytoplasm] + YDR302W [Golgi]

4304. YDR302W mature GLER COPI formation Arf1p Gea1p Gea2p Rer1p Erd2p Cop1p Sec26p Sec27p Sec21p Ret2p Sec28p Ret3p (YDR302W_GLER_COPI_formation_sec_Arf1p_Gea1p_Gea2p_Rer1p_Erd2p_Cop1p_Sec26p_Sec27p_Sec21p_Ret2p_Sec28p_Ret3p_complex)
   2 H2O [cytoplasm] + 2 GTP [cytoplasm] + YDR302W_mature [Golgi] -> 2 H+ [cytoplasm] + 2 phosphate [cytoplasm] + 2 GDP [cytoplasm] + YDR302W_mature_COPI_G1 [cytoplasm]

4305. YDR302W mature GLER COPI uncoating and fission Rer1p Ret2p Cop1p Sec27p Sec21p Bet1p (YDR302W_GLER_COPI_uncoating_and_fission_sec_Rer1p_Ret2p_Cop1p_Sec27p_Sec21p_Bet1p_complex)
   YDR302W_mature_COPI_G1 [cytoplasm] -> YDR302W_mature [endoplasmic reticulum]

4306. YDR302W_mature_GLER3_final demand (YDR302W_GLER3_Final_demand)
   YDR302W_mature [endoplasmic reticulum] -> YDR302W_folding [endoplasmic reticulum membrane]

4307. r_0523_1_fwd_complex_formation
   YDR302W_folding [endoplasmic reticulum membrane] -> r_0523_1_fwd_complex [cytoplasm]

4308. r_0523_1_rvs_complex_formation
   YDR302W_folding [endoplasmic reticulum membrane] -> r_0523_1_rvs_complex [cytoplasm]

4309. r_4709_2_complex_formation
   YDR302W_folding [endoplasmic reticulum membrane] -> r_4709_2_complex [cytoplasm]

4310. r_4710_2_complex_formation
   YDR302W_folding [endoplasmic reticulum membrane] -> r_4710_2_complex [cytoplasm]

4311. Importing YDR315C into n (YDR315C_importing_n)
   YDR315C_peptide [cytoplasm] -> YDR315C_peptide [nucleus]

4312. export YDR315C subunit from n (YDR315C_subunit_export_n)
   YDR315C_subunit [nucleus] -> YDR315C_subunit [cytoplasm]

4313. Importing YDR322C_A into m (YDR322C_A_importing_m)
   YDR322C_A_peptide [cytoplasm] -> YDR322C_A_peptide [mitochondrion]

4314. export YDR322C_A subunit from m (YDR322C_A_subunit_export_m)
   YDR322C_A_subunit [mitochondrion] -> YDR322C_A_subunit [cytoplasm]